Organism: Mus musculus
Category: Metabolic

Description
A triglyceride (TG, triacylglycerol, TAG, or triacylglyceride) is an ester derived from glycerol and three fatty acids. Triglycerides are the main constituents of body fat in humans and other animals, as well as vegetable fat. They are also present in the blood to enable the bidirectional transference of adipose fat and blood glucose from the liver, and are a major component of human skin oils (Wikipedia). De novo biosynthesis of triglycerides is also known as the phosphatidic acid pathway, and it is mainly associated with the liver and adipose tissue. All membrane-localized enzymes are coloured dark green in the image. First, dihydroxyacetone phosphate (or glycerone phosphate) from glycolysis is used by the cytosolic enzyme glycerol-3-phosphate dehydrogenase [NAD(+)] to synthesize sn-glycerol 3-phosphate. Second, the mitochondrial outer membrane enzyme glycerol-3-phosphate acyltransferase esterifies an acyl-group to the sn-1 position of sn-glycerol 3-phosphate to form 1-acyl-sn-glycerol 3-phosphate (lysophosphatidic acid or LPA). The next three steps are localized to the endoplasmic reticulum membrane. The enzyme 1-acyl-sn-glycerol-3-phosphate acyltransferase converts LPA into phosphatidic acid (1,2-diacyl-sn-glycerol 3-phosphate) by esterifying an acyl-group to the sn-2 position of the glycerol backbone. Next, magnesium-dependent phosphatidate phosphatase catalyzes the conversion of phosphatidic acid into diacylglycerol. Last, the enzyme diacylglycerol O-acyltransferase synthesizes triacylglycerol from diacylglycerol and a fatty acyl-CoA.

Proteins
Diacylglycerol O-acyltransferase 1 (Dgat1, Q9Z2A7); Glycerol-3-phosphate acyltransferase 1, mitochondrial (Gpam, Q61586); Phosphatidate phosphatase LPIN1 (Lpin1, Q91ZP3); 1-acyl-sn-glycerol-3-phosphate acyltransferase beta (Agpat2, Q8K3K7); Glycerol-3-phosphate dehydrogenase [NAD(+)], cytoplasmic (Gpd1, P13707)

Metabolites
Coenzyme A; DG(22:0/i-21:0/0:0); Dihydroxyacetone phosphate; Docosanoyl-CoA; Glycerol 3-phosphate; Hydrogen Ion; Isoheneicosanoyl-CoA; LPA(22:0/0:0); NAD; NADH; PA(22:0/i-21:0); Phosphate; TG(22:0/i-21:0/i-21:0); Water

Reactions and transport
1. NADH + Dihydroxyacetone phosphate + Hydrogen Ion => NAD + Glycerol 3-phosphate; catalysed by Glycerol-3-phosphate dehydrogenase [NAD(+)], cytoplasmic (Gpd1)
2. Docosanoyl-CoA + Glycerol 3-phosphate => Coenzyme A + LPA(22:0/0:0); catalysed by Glycerol-3-phosphate acyltransferase 1, mitochondrial (Gpam)
3. Transport: LPA(22:0/0:0) [Mitochondrial Outer Membrane] => LPA(22:0/0:0) [Endoplasmic Reticulum Membrane]
4. Isoheneicosanoyl-CoA + LPA(22:0/0:0) => Coenzyme A + PA(22:0/i-21:0); catalysed by 1-acyl-sn-glycerol-3-phosphate acyltransferase beta (Agpat2)
5. Water + PA(22:0/i-21:0) => DG(22:0/i-21:0/0:0) + Phosphate; catalysed by Phosphatidate phosphatase LPIN1 (Lpin1)
6. Isoheneicosanoyl-CoA + DG(22:0/i-21:0/0:0) => Coenzyme A + TG(22:0/i-21:0/i-21:0); catalysed by Diacylglycerol O-acyltransferase 1 (Dgat1)

Linked pathways
Glycolysis via Dihydroxyacetone phosphate

Pathway: De Novo Triacylglycerol Biosynthesis TG(22:0/i-21:0/i-21:0) (SMP0102748, PW103788)